One subsystem of GCA_014931415.1 (dienerlab/2026_strain_course), a genome-scale metabolic model of an organism or community that the file does not name: 5 reactions and 5 genes.

reaction | equation | compartment | EC | gene rule | PMID
L-Glutamine amidohydrolase | H2O + L-Glutamine => NH3 + L-Glutamate | cytosol | 3.5.1.38, 3.5.1.1 | CP063121_1_473 | -
L-Glutamate:NADP+ oxidoreductase (deaminating) | H2O + NADP + L-Glutamate <=> H+ + NH3 + NADPH + 2-Oxoglutarate | cytosol | 1.4.1.4 | CP063121_1_147 or CP063121_1_1796 | -
L-Asparagine amidohydrolase | H2O + L-Asparagine => NH3 + L-Aspartate | cytosol | 3.5.1.38, 3.5.1.1 | CP063121_1_473 | -
L-Aspartate ammonia-lyase | L-Aspartate => NH3 + Fumarate | cytosol | 4.3.1.1 | CP063121_1_1794 or CP063121_1_473 or CP063121_1_914 | -
D-Glutamine amidohydrolase | H2O + D-Glutamine => NH3 + D-Glutamate | cytosol | 3.5.1.38, 3.5.1.1 | CP063121_1_473 | -

Genes: CP063121_1_147, CP063121_1_1796, CP063121_1_473, CP063121_1_1794, CP063121_1_914

Subsystem: L-glutamate biosynthesis I